P. pastoris model iMT1026 v3 (edkerk/pcSecYeastSpecies): Citric Acid Cycle
Organism: Komagataella phaffii GS115
24 reactions and 19 genes.

1. Itaconate--CoA ligase (ADP-forming), mitochondrial (ITCOALm), EC 6.2.1.5
   ATP + CoA + Itaconate <=> Phosphate + ADP + Itaconyl-CoA  (mitochondria)
   Genes: PAS_chr2-2_0407 and PAS_chr3_0831

2. succinate dehydrogenase (ubiquinone-6), mitochondrial (SUCD2_u6m), EC 1.3.5.1
   Ubiquinone-6 + Succinate <=> Ubiquinol-6 + Fumarate  (mitochondria)
   Genes: PAS_chr2-2_0283 and PAS_chr3_1111 and PAS_chr1-4_0487 and PAS_chr4_0733

3. fumarase, mitochondrial (FUMm), EC 4.2.1.2
   H2O + Fumarate <=> L-Malate  (mitochondria)
   Genes: PAS_chr3_0647

4. malate dehydrogenase, mitochondrial (MDHm), EC 1.1.1.37
   NAD+ + L-Malate <=> H+ + NADH + Oxaloacetate  (mitochondria)
   Genes: PAS_chr2-1_0238

5. citrate synthase (CSm), EC 2.3.3.1
   H2O + Acetyl-CoA + Oxaloacetate => H+ + CoA + Citrate  (mitochondria)
   Genes: PAS_chr1-1_0475

6. Aconitate hydratase (ACONTm), EC 4.2.1.3
   Citrate <=> Isocitrate  (mitochondria)
   Genes: PAS_chr1-3_0104 or PAS_chr3_0659

7. Isocitrate dehydrogenase (NAD+) (ICDHxm), EC 1.1.1.41
   NAD+ + Isocitrate => CO2 + NADH + 2-Oxoglutarate  (mitochondria)
   Genes: PAS_chr2-1_0120 and PAS_chr4_0580

8. oxoglutarate dehydrogenase (lipoamide) (AKGDam), EC 1.2.4.2
   H+ + 2-Oxoglutarate + Lipoamide <=> CO2 + S-Succinyldihydrolipoamide  (mitochondria)
   Genes: PAS_chr2-1_0089 or PAS_chr2-2_0048 or PAS_chr1-3_0094

9. oxoglutarate dehydrogenase (dihydrolipoamide S-succinyltransferase) (AKGDbm), EC 2.3.1.61
   CoA + S-Succinyldihydrolipoamide => Succinyl-CoA + Dihydrolipoamide  (mitochondria)
   Genes: PAS_chr2-1_0089 or PAS_chr2-2_0048 or PAS_chr1-3_0094

10. Succinate--CoA ligase (ADP-forming) (SUCOASm), EC 6.2.1.4
   ATP + CoA + Succinate <=> Phosphate + ADP + Succinyl-CoA  (mitochondria)
   Genes: PAS_chr2-2_0407 and PAS_chr3_0831

11. 2-Oxogluterate dehydrogenase (AKGDH1), EC 1.2.4.2
   5 H+ + Thiamine diphosphate + 2-Oxoglutarate => CO2 + 3-Carboxy-1-hydroxypropyl-ThPP  (mitochondria)
   Genes: PAS_chr2-1_0089

12. 2-Oxogluterate dehydrogenase (AKGDH2), EC 1.2.4.2
   3-Carboxy-1-hydroxypropyl-ThPP + Lipoamide => 4 H+ + Thiamine diphosphate + S-Succinyldihydrolipoamide  (mitochondria)
   Genes: PAS_chr2-1_0089

13. Isocitrate dehydrogenase (NADP+) (ICDHym), EC 1.1.1.42
   NADP + Isocitrate => CO2 + NADPH + 2-Oxoglutarate  (mitochondria)
   Genes: PAS_chr1-1_0233

14. Isocitrate:NADP+ oxidoreductase (ICDOXSUCm), EC 1.1.1.42
   NAD+ + Isocitrate => H+ + NADH + Oxalosuccinate  (mitochondria)
   Genes: PAS_chr2-1_0120 and PAS_chr4_0580

15. oxalosuccinate carboxy-lyase (2-oxoglutarate-forming) (OSUCCCLm), EC 1.1.1.42
   H+ + Oxalosuccinate => CO2 + 2-Oxoglutarate  (mitochondria)
   Genes: PAS_chr2-1_0120 and PAS_chr4_0580

16. aconitase (ACONT), EC 4.2.1.3
   Citrate <=> Isocitrate  (cytosol)
   Genes: PAS_chr1-3_0104

17. Isocitrate:NADP+ oxidoreductase (ICDOXSUC), EC 1.1.1.42
   NADP + Isocitrate => H+ + NADPH + Oxalosuccinate  (cytosol)
   Genes: PAS_chr2-1_0580 and PAS_chr1-1_0233

18. oxalosuccinate carboxy-lyase (2-oxoglutarate-forming) (OSUCCCL), EC 1.1.1.42
   H+ + Oxalosuccinate => CO2 + 2-Oxoglutarate  (cytosol)
   Genes: PAS_chr2-1_0580 and PAS_chr1-1_0233

19. isocitrate dehydrogenase (NADP) (ICDHy), EC 1.1.1.42
   NADP + Isocitrate => CO2 + 2-Oxoglutarate + NADPH  (cytosol)
   Genes: PAS_chr2-1_0580

20. citrate synthase (CSp), EC 2.3.3.1
   H2O + Acetyl-CoA + Oxaloacetate => CoA + H+ + Citrate  (peroxisome)
   Genes: PAS_chr1-1_0475

21. aconitase (ACONTx), EC 4.2.1.3
   Citrate <=> Isocitrate  (peroxisome)

22. Isocitrate dehydrogenase (NADP+) (ICDHyp), EC 1.1.1.42
   Isocitrate + NADP => 2-Oxoglutarate + NADPH + CO2  (peroxisome)
   Genes: PAS_chr2-1_0580

23. fumarase (FUM), EC 4.2.1.2
   H2O + Fumarate <=> L-Malate  (cytosol)
   Genes: PAS_chr3_0647

24. malate dehydrogenase (MDH), EC 1.1.1.37
   NAD+ + L-Malate <=> H+ + NADH + Oxaloacetate  (cytosol)
   Genes: PAS_chr4_0815